Path2Models BMID000000142683: Tryptophan metabolism
Organism: Bifidobacterium asteroides (strain PRL2011)
1 reaction and 2 genes.
The model assigns no subsystems; reactions are grouped by the KEGG pathway of their KEGG reaction, so a group may be only a fragment of its pathway. Arrows are two-way because the pipeline did not curate directions.

- H(+) + NADH(2-) + acetoacetyl-CoA(4-) <-> (S)-3-hydroxybutanoyl-CoA(4-) + NAD(+) in the intracellular. (S)-3-Hydroxybutanoyl-CoA:NAD+ oxidoreductase (EC 1.1.1.157, 1.1.1.211, 1.1.1.35), encoded by BAST_1609 or BAST_1627. KEGG R01975.